One subsystem of CFT073 (PaulineGHG/aucomana), a genome-scale metabolic model of an organism or community that the file does not name: 7 reactions and 18 genes.

- NAD+ + IMP + H2O <-> XMP + NADH + H+ in the cytosol. Inosine-5'-monophosphate dehydrogenase, encoded by (c3262) or (c3027) or (c3957) or (c0743).
- XMP + H2O -> phosphate + xanthosine in the cytosol. Xanthosine 5'-phosphate phosphohydrolase, encoded by (c5454) or (c0600) or (c4898 and c4896 and c4895) or (c2832) or (c3311) or (c0750) or (c4898) or (c4895).
- xanthosine + H2O -> D-ribofuranose + xanthine in the cytosol. Xanthosine ribohydrolase, encoded by c2696.
- xanthine + NAD+ + H2O <-> H+ + urate + NADH in the cytosol. Xanthine dehydrogenase, encoded by (c3444) or (c3445) or (c3446) or (c3453).
- IMP + H2O -> inosine + phosphate in the cytosol. Inosine 5'-monophosphate phosphohydrolase, encoded by (c2832) or (c5454) or (c4898) or (c4895) or (c0600).
- inosine + H2O -> D-ribofuranose + hypoxanthine in the cytosol. Inosine ribohydrolase, encoded by c0735.
- hypoxanthine + NAD+ + H2O -> xanthine + NADH + H+ in the cytosol. Xanthine dehydrogenase, encoded by (c3446) or (c3445) or (c3444) or (c3453).

Subsystem: adenosine nucleotides degradation I